One subsystem of SRR9220361.asm1 (Gibbons-Lab/2021_microbiome_course_data), a genome-scale metabolic model of an organism or community that the file does not name: 3 reactions and 4 genes.
The model file names no subsystems; reactions are grouped by the subsystem or pathway that their identifiers have in BiGG, VMH, KEGG or MetaCyc, so a group may be only a fragment of its pathway.

reaction | equation | compartment | EC | gene rule | PMID
Acid phosphatase (FMN) | FMN C17H19N4O9P + H2O → Phosphate + Riboflavin C17H20N4O6 | cytosol | 3.1.3.102, 3.1.3.2 | k141_194_78 or k141_75_3 or k141_81_51 | -
GTP cyclohydrolase II | GTP + 3 H2O → 2 5 Diamino 6 hydroxy 4 5 phosphoribosylamino pyrimidine + Formate + 2 H+ + Diphosphate | cytosol | - | - | -
Diaminohydroxyphosphoribosylaminopyrimidine deaminase | 2 5 Diamino 6 hydroxy 4 5 phosphoribosylamino pyrimidine + H2O + H+ → 5-Amino-6-(5'-phosphoribosylamino)uracil + Ammonium | cytosol | - | k141_94_44 | -

Genes: k141_194_78, k141_75_3, k141_81_51, k141_94_44

Subsystem: Riboflavin metabolism